One subsystem of Rubrobacter xylanophilus DSM 9941 (ModelSEED/ProjectNotebooks), a genome-scale metabolic model of Rubrobacter xylanophilus DSM 9941: 7 reactions and 11 genes.
The model file names no subsystems; reactions are grouped by the subsystem or pathway that their identifiers have in BiGG, VMH, KEGG or MetaCyc, so a group may be only a fragment of its pathway.

reaction | equation | compartment | EC | gene rule | PMID
S-Adenosyl-L-homocysteine hydrolase | S-Adenosyl-homocysteine + H2O <=> Adenosine + Homocysteine | cytosol | 3.3.1.1 | peg_210 or peg_1761 | -
5-Methyltetrahydropteroyltri-L-glutamate:L-homocysteine | Homocysteine + 5-Methyltetrahydropteroyltri-L-glutamate <=> L-Methionine + Tetrahydropteroyltri-L-glutamate | cytosol | 2.1.1.14 | peg_768 and peg_769 | -
L-methionine:oxidized-thioredoxin S-oxidoreductase | L-Methionine + trdox + H2O <=> trdrd + L-Methionine S-oxide | cytosol | 1.8.4.13, 1.8.4.14 | peg_2503 | -
ATP:L-methione S-adenosyltransferase | ATP + L-Methionine + H2O => S-Adenosyl-L-methionine + PPi + Phosphate | cytosol | 2.5.1.6 | peg_1354 | -
5-Methyltetrahydrofolate:L-homocysteine S-methyltransferase | 5-Methyltetrahydrofolate + Homocysteine <=> Tetrahydrofolate + L-Methionine | cytosol | 2.1.1.13 | GAP | -
Acetyl-CoA:L-homoserine O-acetyltransferase | L-Homoserine + Acetyl-CoA => O-Acetyl-L-homoserine + CoA | cytosol | 2.3.1.31 | peg_999 | -
O3-Acetyl-L-serine acetate-lyase (adding hydrogen sulfide) | O-Acetyl-L-serine + H2S => H+ + Acetate + L-Cysteine | cytosol | 2.5.1.47, 2.5.1.65 | peg_691 or peg_2794 or peg_427 | -

Subsystem: Cysteine and methionine metabolism